Biosynthesis of nucleotide sugars - Aeromonas hydrophila subsp. hydrophila ATCC 7966
KEGG pathway aha01250
Organism: Aeromonas hydrophila subsp. hydrophila ATCC 7966 (Prokaryotes > Bacteria > other Gammaproteobacteria > Aeromonas)
Projected from a reference pathway through KEGG orthologs, so not all of it need apply to this organism.
Class: Pathway map

## UDP-MurNAc biosynthesis, Fru-6P => UDP-MurNAc (module M00995, complete in this genome)
Step 1: D-Fructose 6-phosphate => D-Glucosamine 6-phosphate. L-Glutamine + D-Fructose 6-phosphate <=> L-Glutamate + D-Glucosamine 6-phosphate (R00768, EC 2.6.1.16). Catalysed by glutamine---fructose-6-phosphate transaminase (isomerizing): glmS (AHA_4254).
Step 2: D-Glucosamine 6-phosphate => alpha-D-Glucosamine 1-phosphate. alpha-D-Glucosamine 1-phosphate <=> D-Glucosamine 6-phosphate (R02060, EC 5.4.2.10). Catalysed by phosphoglucosamine mutase: glmM (AHA_3310).
Step 3: alpha-D-Glucosamine 1-phosphate => N-Acetyl-alpha-D-glucosamine 1-phosphate. Acetyl-CoA + alpha-D-Glucosamine 1-phosphate <=> CoA + N-Acetyl-alpha-D-glucosamine 1-phosphate (R05332, EC 2.3.1.157). Catalysed by bifunctional UDP-N-acetylglucosamine pyrophosphorylase / glucosamine-1-phosphate N-acetyltransferase: glmU (AHA_4260).
Step 4: N-Acetyl-alpha-D-glucosamine 1-phosphate => UDP-N-acetyl-alpha-D-glucosamine. UTP + N-Acetyl-alpha-D-glucosamine 1-phosphate <=> Diphosphate + UDP-N-acetyl-alpha-D-glucosamine (R00416, EC 2.7.7.23). Catalysed by bifunctional UDP-N-acetylglucosamine pyrophosphorylase / glucosamine-1-phosphate N-acetyltransferase: glmU.
Step 5: UDP-N-acetyl-alpha-D-glucosamine => UDP-N-acetyl-3-(1-carboxyvinyl)-D-glucosamine. Phosphoenolpyruvate + UDP-N-acetyl-alpha-D-glucosamine <=> UDP-N-acetyl-3-(1-carboxyvinyl)-D-glucosamine + Orthophosphate (R00660, EC 2.5.1.7). Catalysed by UDP-N-acetylglucosamine 1-carboxyvinyltransferase: murA (AHA_3935).
Step 6: UDP-N-acetyl-3-(1-carboxyvinyl)-D-glucosamine => UDP-N-acetylmuramate. UDP-N-acetylmuramate + NAD+ <=> UDP-N-acetyl-3-(1-carboxyvinyl)-D-glucosamine + NADH + H+ (R03191, EC 1.3.1.98). Catalysed by UDP-N-acetylmuramate dehydrogenase: murB (AHA_4041). Alternatively: UDP-N-acetylmuramate + NADP+ <=> UDP-N-acetyl-3-(1-carboxyvinyl)-D-glucosamine + NADPH + H+ (R03192, EC 1.3.1.98). Catalysed by UDP-N-acetylmuramate dehydrogenase: murB.

## ADP-LDmanHep biosynthesis, sedoheptulose-7P => ADP-LDmanHep (module M00064, complete in this genome)
Step 1: Sedoheptulose 7-phosphate <=> D-glycero-beta-D-manno-Heptose 7-phosphate (R05645, EC 5.3.1.28). Catalysed by D-sedoheptulose 7-phosphate isomerase: gmhA-1 (AHA_1574).
Step 2: D-glycero-beta-D-manno-Heptose 7-phosphate => D-glycero-beta-D-manno-Heptose 1,7-bisphosphate. ATP + D-glycero-beta-D-manno-Heptose 7-phosphate <=> ADP + D-glycero-beta-D-manno-Heptose 1,7-bisphosphate (R05646, EC 2.7.1.167). Catalysed by D-beta-D-heptose 7-phosphate kinase / D-beta-D-heptose 1-phosphate adenosyltransferase: hldE (AHA_3767).
Step 3: D-glycero-beta-D-manno-Heptose 1,7-bisphosphate => D-glycero-beta-D-manno-Heptose 1-phosphate. D-glycero-beta-D-manno-Heptose 1,7-bisphosphate + H2O <=> D-glycero-beta-D-manno-Heptose 1-phosphate + Orthophosphate (R05647, EC 3.1.3.82). Catalysed by D-glycero-D-manno-heptose 1,7-bisphosphate phosphatase: AHA_4017.
Step 4: D-glycero-beta-D-manno-Heptose 1-phosphate => ADP-D-glycero-beta-D-manno-heptose. ATP + D-glycero-beta-D-manno-Heptose 1-phosphate <=> Diphosphate + ADP-D-glycero-beta-D-manno-heptose (R05644, EC 2.7.7.70). Catalysed by D-beta-D-heptose 7-phosphate kinase / D-beta-D-heptose 1-phosphate adenosyltransferase: hldE.
Step 5: ADP-D-glycero-beta-D-manno-heptose <=> ADP-L-glycero-beta-D-manno-heptose (R05176, EC 5.1.3.20). Catalysed by ADP-L-glycero-D-manno-heptose 6-epimerase: rfaD (AHA_4232).

## GDP-D-Rha4N biosynthesis, Fru-6P => GDP-D-Rha4N (module M01006, complete in this genome)
Step 1: D-Fructose 6-phosphate <=> D-Mannose 6-phosphate. D-Mannose 6-phosphate <=> D-Fructose 6-phosphate (R00772, EC 5.3.1.8). Catalysed by mannose-6-phosphate isomerase: manA (AHA_1434); mannose-1-phosphate guanylyltransferase / mannose-6-phosphate isomerase: AHA_2904.
Step 2: D-Mannose 6-phosphate <=> D-Mannose 1-phosphate (R01818, EC 5.4.2.8). Catalysed by phosphomannomutase: AHA_2903.
Step 3: D-Mannose 1-phosphate => GDP-mannose. GTP + D-Mannose 1-phosphate <=> Diphosphate + GDP-mannose (R00885, EC 2.7.7.13). Catalysed by mannose-1-phosphate guanylyltransferase / mannose-6-phosphate isomerase: AHA_2904.
Step 4: GDP-mannose => GDP-4-dehydro-6-deoxy-D-mannose. GDP-mannose <=> GDP-4-dehydro-6-deoxy-D-mannose + H2O (R00888, EC 4.2.1.47). Catalysed by GDPmannose 4,6-dehydratase: gmd (AHA_2902).
Step 5: GDP-4-dehydro-6-deoxy-D-mannose => GDP-4-amino-4,6-dideoxy-alpha-D-mannose. GDP-4-amino-4,6-dideoxy-alpha-D-mannose + 2-Oxoglutarate <=> GDP-4-dehydro-6-deoxy-D-mannose + L-Glutamate (R10460, EC 2.6.1.102). Catalysed by perosamine synthetase: AHA_2901, AHA_4162.

## CMP-KDO biosynthesis, ribulose-5P => CMP-KDO (module M00063, complete in this genome)
Step 1: D-Ribulose 5-phosphate => D-Arabinose 5-phosphate. D-Arabinose 5-phosphate <=> D-Ribulose 5-phosphate (R01530, EC 5.3.1.13). Catalysed by arabinose-5-phosphate isomerase: kdsD (AHA_3928).
Step 2: D-Arabinose 5-phosphate => 3-Deoxy-D-manno-octulosonate 8-phosphate. 3-Deoxy-D-manno-octulosonate 8-phosphate + Orthophosphate <=> Phosphoenolpyruvate + D-Arabinose 5-phosphate + H2O (R03254, EC 2.5.1.55). Catalysed by 2-dehydro-3-deoxyphosphooctonate aldolase (KDO 8-P synthase): kdsA (AHA_3145).
Step 3: 3-Deoxy-D-manno-octulosonate 8-phosphate => 3-Deoxy-D-manno-octulosonate. 3-Deoxy-D-manno-octulosonate 8-phosphate + H2O <=> 3-Deoxy-D-manno-octulosonate + Orthophosphate (R03350, EC 3.1.3.45). Catalysed by 3-deoxy-D-manno-octulosonate 8-phosphate phosphatase (KDO 8-P phosphatase): AHA_3927.
Step 4: 3-Deoxy-D-manno-octulosonate => CMP-3-deoxy-D-manno-octulosonate. CTP + 3-Deoxy-D-manno-octulosonate <=> Diphosphate + CMP-3-deoxy-D-manno-octulosonate (R03351, EC 2.7.7.38). Catalysed by 3-deoxy-manno-octulosonate cytidylyltransferase (CMP-KDO synthetase): kdsB (AHA_2775).

## UDP-Glc biosynthesis, Glc => UDP-Glc (module M00549, complete in this genome)
Step 1: alpha-D-Glucose => alpha-D-Glucose 6-phosphate. ATP + alpha-D-Glucose <=> ADP + alpha-D-Glucose 6-phosphate (R01786, EC 2.7.1.2). Catalysed by glucokinase: glk (AHA_1351). Alternatively: Polyphosphate + alpha-D-Glucose <=> Polyphosphate + alpha-D-Glucose 6-phosphate (R02189, EC 2.7.1.63). Catalysed by polyphosphate glucokinase: AHA_0917.
Step 2: alpha-D-Glucose 6-phosphate => D-Glucose 1-phosphate. D-Glucose 1-phosphate <=> alpha-D-Glucose 6-phosphate (R00959, EC 5.4.2.2). Catalysed by phosphoglucomutase: pgm (AHA_1537).
Step 3: D-Glucose 1-phosphate => UDP-glucose. UTP + D-Glucose 1-phosphate <=> Diphosphate + UDP-glucose (R00289, EC 2.7.7.9). Catalysed by UTP--glucose-1-phosphate uridylyltransferase: galU (AHA_3499).

## Und-P-alpha-L-Ara4N biosynthesis, UDP-Glc => UDP-L-Ara4FN => Und-P-alpha-L-Ara4N (module M00761, complete in this genome)
Step 1: UDP-glucose => UDP-glucuronate. UDP-glucose + H2O + 2 NAD+ <=> UDP-glucuronate + 2 NADH + 2 H+ (R00286, EC 1.1.1.22). Catalysed by UDPglucose 6-dehydrogenase: AHA_0993, AHA_2880.
Step 2: UDP-glucuronate => UDP-L-Ara4O. UDP-glucuronate + NAD+ <=> UDP-L-Ara4O + CO2 + NADH + H+ (R07658, EC 1.1.1.305). Catalysed by UDP-4-amino-4-deoxy-L-arabinose formyltransferase / UDP-glucuronic acid dehydrogenase (UDP-4-keto-hexauronic acid decarboxylating): AHA_0990.
Step 3: UDP-L-Ara4O => UDP-L-Ara4N. UDP-L-Ara4O + L-Glutamate <=> UDP-L-Ara4N + 2-Oxoglutarate (R07659, EC 2.6.1.87). Catalysed by UDP-4-amino-4-deoxy-L-arabinose-oxoglutarate aminotransferase: AHA_0992.
Step 4: UDP-L-Ara4N => UDP-L-Ara4FN. 10-Formyltetrahydrofolate + UDP-L-Ara4N <=> Tetrahydrofolate + UDP-L-Ara4FN (R07660, EC 2.1.2.13). Catalysed by UDP-4-amino-4-deoxy-L-arabinose formyltransferase / UDP-glucuronic acid dehydrogenase (UDP-4-keto-hexauronic acid decarboxylating): AHA_0990.
Step 5: UDP-L-Ara4FN => Undecaprenyl phosphate alpha-L-Ara4FN. UDP-L-Ara4FN + di-trans,poly-cis-Undecaprenyl phosphate <=> Undecaprenyl phosphate alpha-L-Ara4FN + UDP (R07661, EC 2.4.2.53). Catalysed by undecaprenyl-phosphate 4-deoxy-4-formamido-L-arabinose transferase: AHA_0991.
Step 6: Undecaprenyl phosphate alpha-L-Ara4FN => Undecaprenyl phosphate alpha-L-Ara4N. Undecaprenyl phosphate alpha-L-Ara4FN + H2O <=> Undecaprenyl phosphate alpha-L-Ara4N + Formate (R07662, EC 3.5.1.-). Catalysed by undecaprenyl phosphate-alpha-L-ara4FN deformylase: AHA_0989.

## dTDP-L-Rha biosynthesis, Glc-1P => dTDP-L-Rha (module M00793, complete in this genome)
Step 1: D-Glucose 1-phosphate => dTDP-glucose. dTTP + D-Glucose 1-phosphate <=> Diphosphate + dTDP-glucose (R02328, EC 2.7.7.24). Catalysed by glucose-1-phosphate thymidylyltransferase: rfbA (AHA_2906).
Step 2: dTDP-glucose => dTDP-4-oxo-6-deoxy-D-glucose. dTDP-glucose <=> dTDP-4-oxo-6-deoxy-D-glucose + H2O (R06513, EC 4.2.1.46). Catalysed by dTDP-glucose 4,6-dehydratase: rfbB (AHA_2908).
Step 3: dTDP-4-oxo-6-deoxy-D-glucose <=> dTDP-4-dehydro-beta-L-rhamnose (R06514, EC 5.1.3.13). Catalysed by dTDP-4-dehydrorhamnose 3,5-epimerase: rfbC-1 (AHA_2905), rfbC-2 (AHA_4164).
Step 4: dTDP-4-dehydro-beta-L-rhamnose => dTDP-L-rhamnose. dTDP-L-rhamnose + NADP+ <=> dTDP-4-dehydro-beta-L-rhamnose + NADPH + H+ (R02777, EC 1.1.1.133). Catalysed by dTDP-4-dehydrorhamnose reductase: rfbD (AHA_2907).

## UDP-MurNAc biosynthesis, anhMurNAc => UDP-MurNAc (module M00996, complete in this genome)
Step 1: 1,6-Anhydro-N-acetyl-beta-muramate => N-Acetylmuramic acid 6-phosphate. ATP + 1,6-Anhydro-N-acetyl-beta-muramate + H2O <=> ADP + N-Acetylmuramic acid 6-phosphate (R12755, EC 2.7.1.170). Catalysed by anhydro-N-acetylmuramic acid kinase: AHA_3119.
Step 2: N-Acetylmuramic acid 6-phosphate => N-Acetylmuramate. N-Acetylmuramic acid 6-phosphate + H2O <=> N-Acetylmuramate + Orthophosphate (R11785, EC 3.1.3.105). Catalysed by N-acetyl-D-muramate 6-phosphate phosphatase: gph-1 (AHA_2332).
Step 3: N-Acetylmuramate => N-Acetylmuramic acid alpha-1-phosphate. N-Acetylmuramate + ATP <=> N-Acetylmuramic acid alpha-1-phosphate + ADP (R11024, EC 2.7.1.221). Catalysed by N-acetylmuramate 1-kinase: AHA_0946.
Step 4: N-Acetylmuramic acid alpha-1-phosphate => UDP-N-acetylmuramate. N-Acetylmuramic acid alpha-1-phosphate + UTP <=> UDP-N-acetylmuramate + Diphosphate (R11025, EC 2.7.7.99). Catalysed by N-acetyl-alpha-D-muramate 1-phosphate uridylyltransferase: AHA_0947.

## UDP-Gal biosynthesis, Gal => UDP-Gal (module M00554, complete in this genome)
Step 1: alpha-D-Galactose => alpha-D-Galactose 1-phosphate. ATP + alpha-D-Galactose <=> ADP + alpha-D-Galactose 1-phosphate (R01092, EC 2.7.1.6). Catalysed by galactokinase: galK (AHA_4105).
Step 2: alpha-D-Galactose 1-phosphate => UDP-alpha-D-galactose. UDP-glucose + alpha-D-Galactose 1-phosphate <=> D-Glucose 1-phosphate + UDP-alpha-D-galactose (R00955, EC 2.7.7.12). Catalysed by UDPglucose--hexose-1-phosphate uridylyltransferase: galT (AHA_4104).

## CMP-Pse5Ac7Ac biosynthesis, UDP-GlcNAc => CMP-Pse5Ac7Ac (module M01007, partly present)
Step 1: UDP-N-acetyl-alpha-D-glucosamine => UDP-2-acetamido-2,6-dideoxy-beta-L-arabino-hexos-4-ulose. UDP-N-acetyl-alpha-D-glucosamine <=> UDP-2-acetamido-2,6-dideoxy-beta-L-arabino-hexos-4-ulose + H2O (R09697, EC 4.2.1.115). Catalysed by UDP-N-acetylglucosamine 4,6-dehydratase: AHA_4150.
Step 2: UDP-2-acetamido-2,6-dideoxy-beta-L-arabino-hexos-4-ulose => UDP-4-amino-4,6-dideoxy-N-acetyl-beta-L-altrosamine. Reaction R09825. No gene is listed for this step.
Step 3: UDP-4-amino-4,6-dideoxy-N-acetyl-beta-L-altrosamine => UDP-2,4-bis(acetamido)-2,4,6-trideoxy-beta-L-altropyranose. Reaction R09842. No gene is listed for this step.
Step 4: UDP-2,4-bis(acetamido)-2,4,6-trideoxy-beta-L-altropyranose => 2,4-Bis(acetamido)-2,4,6-trideoxy-beta-L-altropyranose. UDP-2,4-bis(acetamido)-2,4,6-trideoxy-beta-L-altropyranose + H2O <=> 2,4-Bis(acetamido)-2,4,6-trideoxy-beta-L-altropyranose + UDP (R09834, EC 3.6.1.57). Catalysed by UDP-2,4-diacetamido-2,4,6-trideoxy-beta-L-altropyranose hydrolase: AHA_4179.
Step 5: 2,4-Bis(acetamido)-2,4,6-trideoxy-beta-L-altropyranose => Pseudaminic acid. Reaction R09841. No gene is listed for this step.
Step 6: Pseudaminic acid => CMP-pseudaminic acid. Pseudaminic acid + CTP <=> CMP-pseudaminic acid + Diphosphate (R09843, EC 2.7.7.81). Catalysed by pseudaminic acid cytidylyltransferase: AHA_4178.

## GDP-DDmanHep biosynthesis, sedoheptulose-7P => GDP-DDmanHep (module M01028, partly present)
Step 1: Sedoheptulose 7-phosphate <=> D-glycero-alpha-D-manno-Heptose 7-phosphate (R09769, EC 5.3.1.28). Catalysed by D-sedoheptulose 7-phosphate isomerase: gmhA-1.
Step 2: D-glycero-alpha-D-manno-Heptose 7-phosphate => D-glycero-alpha-D-manno-Heptose 1,7-bisphosphate. Reaction R09770. No gene is listed for this step.
Step 3: D-glycero-alpha-D-manno-Heptose 1,7-bisphosphate => D-glycero-alpha-D-manno-Heptose 1-phosphate. D-glycero-alpha-D-manno-Heptose 1,7-bisphosphate + H2O <=> D-glycero-alpha-D-manno-Heptose 1-phosphate + Orthophosphate (R09771, EC 3.1.3.83). Catalysed by D-glycero-D-manno-heptose 1,7-bisphosphate phosphatase: AHA_4017.
Step 4: D-glycero-alpha-D-manno-Heptose 1-phosphate => GDP-D-glycero-alpha-D-manno-heptose. Reaction R09772. No gene is listed for this step.

## CDP-Abe biosynthesis, Glc-1P => CDP-Abe (module M01030, partly present)
Step 1: D-Glucose 1-phosphate => CDP-glucose. CTP + D-Glucose 1-phosphate <=> Diphosphate + CDP-glucose (R00956, EC 2.7.7.33). Catalysed by glucose-1-phosphate cytidylyltransferase: rfbF (AHA_4166).
Step 2: CDP-glucose => CDP-4-dehydro-6-deoxy-D-glucose. CDP-glucose <=> CDP-4-dehydro-6-deoxy-D-glucose + H2O (R02426, EC 4.2.1.45). Catalysed by CDP-glucose 4,6-dehydratase: rfbG (AHA_4165).
Step 3: CDP-4-dehydro-6-deoxy-D-glucose => CDP-4-dehydro-3,6-dideoxy-D-glucose. Reaction R03391 or R03392. No gene is listed for this step.
Step 4: CDP-4-dehydro-3,6-dideoxy-D-glucose => CDP-abequose. Reaction R08711. No gene is listed for this step.

## Further reactions
UDP-N-acetyl-alpha-D-glucosamine => UDP-2-acetamido-4-dehydro-2,6-dideoxyglucose. UDP-N-acetyl-alpha-D-glucosamine <=> UDP-2-acetamido-4-dehydro-2,6-dideoxyglucose + H2O (R10266, EC 4.2.1.135). Catalysed by UDP-N-acetylglucosamine 4,6-dehydratase: AHA_2891.
UDP-N-acetyl-alpha-D-glucosamine => UDP-N-acetyl-2-amino-2-deoxy-D-glucuronate. UDP-N-acetyl-alpha-D-glucosamine + 2 NAD+ + H2O <=> UDP-N-acetyl-2-amino-2-deoxy-D-glucuronate + 2 NADH + 2 H+ (R00421, EC 1.1.1.136). Catalysed by UDP-N-acetyl-D-glucosamine dehydrogenase: AHA_4168.
UDP-2-acetamido-4-amino-2,4,6-trideoxy-alpha-D-glucose => UDP-N,N'-diacetylbacillosamine. UDP-2-acetamido-4-amino-2,4,6-trideoxy-alpha-D-glucose + Acetyl-CoA <=> UDP-N,N'-diacetylbacillosamine + CoA (R10099, EC 2.3.1.203). Catalysed by UDP-N-acetylbacillosamine N-acetyltransferase: AHA_2896.
N-Acetyl-D-glucosamine => N-Acetyl-D-glucosamine 6-phosphate. ATP + N-Acetyl-D-glucosamine <=> ADP + N-Acetyl-D-glucosamine 6-phosphate (R01201, EC 2.7.1.59). Catalysed by N-acetylglucosamine kinase: AHA_1258.
UDP-glucuronate <=> UDP-D-galacturonate (R01385, EC 5.1.3.6). Catalysed by UDP-glucuronate 4-epimerase: AHA_0962, AHA_2881.
UDP-glucose <=> UDP-alpha-D-galactose (R00291, EC 5.1.3.2). Catalysed by UDP-glucose 4-epimerase: galE-1 (AHA_1113), galE-2 (AHA_4103).
D-Glucose 1-phosphate => ADP-glucose. ATP + D-Glucose 1-phosphate <=> Diphosphate + ADP-glucose (R00948, EC 2.7.7.27). Catalysed by glucose-1-phosphate adenylyltransferase: glgC-1 (AHA_2482), glgC-2 (AHA_2740), glgC-3 (AHA_3803).
alpha-D-Glucose 6-phosphate <=> D-Fructose 6-phosphate (R13199, EC 5.3.1.9). Catalysed by glucose-6-phosphate isomerase: pgi (AHA_0154).
N-Acetyl-D-glucosamine => N-Acetyl-alpha-D-glucosamine 1-phosphate. N-Acetyl-D-glucosamine + ATP <=> N-Acetyl-alpha-D-glucosamine 1-phosphate + ADP (R08968, EC 2.7.1.162, 2.7.1.-). Catalysed by N-acetylmuramate 1-kinase: AHA_0946.
D-Fructose => D-Fructose 6-phosphate. ATP + D-Fructose <=> ADP + D-Fructose 6-phosphate (R00760, EC 2.7.1.4). Catalysed by fructokinase: AHA_0779, AHA_2980.

## Modules complete in this genome
CMP-KDO biosynthesis, ribulose-5P => CMP-KDO (M00063)
ADP-LDmanHep biosynthesis, sedoheptulose-7P => ADP-LDmanHep (M00064)
UDP-Glc biosynthesis, Glc => UDP-Glc (M00549)
Und-P-alpha-L-Ara4N biosynthesis, UDP-Glc => UDP-L-Ara4FN => Und-P-alpha-L-Ara4N (M00761)
UDP-Gal biosynthesis, Gal => UDP-Gal (M00554)
dTDP-L-Rha biosynthesis, Glc-1P => dTDP-L-Rha (M00793)
UDP-GlcNAc biosynthesis, prokaryotes, Fru-6P => UDP-GlcNAc (M00909)
UDP-MurNAc biosynthesis, Fru-6P => UDP-MurNAc (M00995)
UDP-GlcA/GalA biosynthesis, UDP-Glc => UDP-GlcA => UDP-GalA (M00999)
GDP-D-Rha4N biosynthesis, Fru-6P => GDP-D-Rha4N (M01006)
UDP-QuiNAc biosynthesis, UDP-GlcNAc => UDP-QuiNAc (M01009)
UDP-MurNAc biosynthesis, anhMurNAc => UDP-MurNAc (M00996)
GDP-Man biosynthesis, Fru-6P => GDP-Man (M01000)
